bin_002 (David-Lee86/min-com-choc): formate assimilation into 5,10-methylenetetrahydrofolate
Organism: an organism or community that the file does not name
3 reactions and 2 genes.

1. Formate:tetrahydrofolate ligase (ADP-forming)
   a tetrahydrofolate + ATP + formate -> an N10-formyltetrahydrofolate + ADP + phosphate  (cytosol)
   Genes: bin_002_contig18_34924_36579_-

2. 5,10-Methenyltetrahydrofolate 5-hydrolase(decyclizing)
   a 5,10-methenyltetrahydrofolate + H2O <-> an N10-formyltetrahydrofolate + H+  (cytosol)
   Genes: bin_002_contig18_191518_192387_-

3. 5,10-methylenetetrahydrofolate:NADP+ oxidoreductase
   a 5,10-methylenetetrahydrofolate + NADP+ <-> a 5,10-methenyltetrahydrofolate + NADPH  (cytosol)
   Genes: bin_002_contig18_191518_192387_-